Mada85 (Talon-Jost/SynCom): retinoate biosynthesis I
Organism: an organism or community that the file does not name
3 reactions and 7 genes.

reaction | equation | compartment | EC | gene rule | PMID
rxn01530_c0: Retinol:NAD+ oxidoreductase | NAD + Retinol <=> H+ + NADH + Retinal | cytosol | 1.1.1.1 | gnl_DSMZ_unitig_0_quiver_consensus_2972140_2971001 | -
rxn01529_c0: retinal:NAD+ oxidoreductase | H2O + NAD + Retinal <=> 2 H+ + NADH + Tretin M | cytosol | 1.2.1.36 | gnl_DSMZ_unitig_0_quiver_consensus_1029175_1030575 or gnl_DSMZ_unitig_0_quiver_consensus_1041515_1042930 or gnl_DSMZ_unitig_0_quiver_consensus_1611197_1609722 or gnl_DSMZ_unitig_0_quiver_consensus_2522823_2521333 or gnl_DSMZ_unitig_0_quiver_consensus_2972428_2973930 or gnl_DSMZ_unitig_0_quiver_consensus_3159363_3157924 | -
rxn11896_c0: retinal:NAD+ oxidoreductase | H2O + NAD + 9-cis-Retinal <=> 2 H+ + NADH + 9-cis-Retinoic acid | cytosol | 1.2.1.36 | gnl_DSMZ_unitig_0_quiver_consensus_1029175_1030575 or gnl_DSMZ_unitig_0_quiver_consensus_1041515_1042930 or gnl_DSMZ_unitig_0_quiver_consensus_1611197_1609722 or gnl_DSMZ_unitig_0_quiver_consensus_2522823_2521333 or gnl_DSMZ_unitig_0_quiver_consensus_2972428_2973930 or gnl_DSMZ_unitig_0_quiver_consensus_3159363_3157924 | -